A KEGG organism pathway
Organism: Francisella philomiragia O#319-067 (Prokaryotes > Bacteria > other Gammaproteobacteria > Francisella)
The steps and any description are KEGG's general ones. This genome's genes are matched to them by orthology.

[Reactions]
L-Tyrosine <=> 3-(4-Hydroxyphenyl)pyruvate. L-Tyrosine + 2-Oxoglutarate <=> 3-(4-Hydroxyphenyl)pyruvate + L-Glutamate (R00734, EC 2.6.1.1, 2.6.1.9). Catalysed by aspartate aminotransferase: KU46_1367, KU46_453, KU46_936; histidinol-phosphate aminotransferase: hisC (KU46_1315).
Prephenate => 3-(4-Hydroxyphenyl)pyruvate. Prephenate + NAD+ <=> 3-(4-Hydroxyphenyl)pyruvate + CO2 + NADH + H+ (R01728, EC 1.3.1.12). Catalysed by prephenate dehydrogenase: KU46_566.

Name of this pathway: Novobiocin biosynthesis - Francisella philomiragia O#319-067
KEGG pathway fpx00401
Class: Metabolism > Biosynthesis of other secondary metabolites
